One subsystem of AGORA2 Parabacteroides sp HGS0025, a genome-scale metabolic model of Parabacteroides sp HGS0025, version 2.01: 10 reactions and 14 genes.
Reactions are grouped by the subsystem they have in other AGORA2 strains.

reaction | equation | compartment | EC | gene rule | PMID
3-deoxy-D-arabino-heptulosonate 7-phosphate synthetase | D-Erythrose 4-phosphate + Water + Phosphoenolpyruvate → 2-Dehydro-3-deoxy-D-arabino-heptonate 7-phosphate + hydrogenphosphate | cytoplasm | 4.1.2.15 | HMPREF1212_RS14820 | -
3-dehydroquinate synthase | 2-Dehydro-3-deoxy-D-arabino-heptonate 7-phosphate → 3-Dehydroquinate + hydrogenphosphate | cytoplasm | 4.2.3.4 | HMPREF1212_RS18000 | -
3-dehydroquinate dehydratase, irreversible | 3-Dehydroquinate → 3-Dehydroshikimate + Water | cytoplasm | 4.2.1.10 | HMPREF1212_RS19500 | -
shikimate dehydrogenase | 3-Dehydroshikimate + proton + Nicotinamide adenine dinucleotide phosphate - reduced ⇌ Nicotinamide adenine dinucleotide phosphate + Shikimate | cytoplasm | 1.1.1.25 | HMPREF1212_RS16855 | -
shikimate kinase | ATP + Shikimate → ADP + proton + Shikimate 5-phosphate | cytoplasm | 2.7.1.71 | HMPREF1212_RS20105 | -
3-phosphoshikimate 1-carboxyvinyltransferase | Phosphoenolpyruvate + Shikimate 5-phosphate ⇌ 5-O-(1-Carboxyvinyl)-3-phosphoshikimate + hydrogenphosphate | cytoplasm | 2.5.1.19 | HMPREF1212_RS22810 | -
chorismate synthase | 5-O-(1-Carboxyvinyl)-3-phosphoshikimate → chorismate + hydrogenphosphate | cytoplasm | 4.2.3.5 | HMPREF1212_RS03095 | -
chorismate mutase | chorismate → Prephenate | cytoplasm | 5.4.99.5 | HMPREF1212_RS14820 or HMPREF1212_RS14810 | -
prephenate dehydratase | proton + Prephenate → Carbon dioxide + Water + keto-phenylpyruvate | cytoplasm | 4.2.1.51 | HMPREF1212_RS14810 or HMPREF1212_RS14820 | -
Phenylalanine Transaminase | 2-Oxoglutarate + L-phenylalanine ⇌ L-glutamate + keto-phenylpyruvate | cytoplasm | 2.6.1.1, 2.6.1.42, 2.6.1.5, 2.6.1.57, 2.6.1.58, 2.6.1.9 | HMPREF1212_RS14815 or HMPREF1212_RS11820 or HMPREF1212_RS14815 or HMPREF1212_RS06775 or HMPREF1212_RS16890 or HMPREF1212_RS01250 or HMPREF1212_RS12545 | -

Genes: HMPREF1212_RS14820, HMPREF1212_RS14810, HMPREF1212_RS03095, HMPREF1212_RS18000, HMPREF1212_RS19500, HMPREF1212_RS14815, HMPREF1212_RS11820, HMPREF1212_RS06775, HMPREF1212_RS16890, HMPREF1212_RS01250, HMPREF1212_RS12545, HMPREF1212_RS22810, HMPREF1212_RS16855, HMPREF1212_RS20105

Subsystem: Phenylalanine metabolism